Organism: Homo sapiens
Category: Metabolite Pathway / Metabolic

## Reactions and transport
1. NADH + Dihydroxyacetone phosphate + Hydrogen Ion => NAD + Glycerol 3-phosphate; enzyme: Glycerol-3-phosphate dehydrogenase [NAD(+)], cytoplasmic (GPD1)
2. Isodocosanoyl-CoA + Glycerol 3-phosphate => Coenzyme A + LPA(i-22:0/0:0); enzyme: Glycerol-3-phosphate acyltransferase 1, mitochondrial (GPAM)
3. LPA(i-22:0/0:0) + Anteisopentacosanoyl-CoA => Coenzyme A + PA(i-22:0/a-25:0); enzyme: 1-acyl-sn-glycerol-3-phosphate acyltransferase alpha (AGPAT1)
4. Water + PA(i-22:0/a-25:0) => DG(i-22:0/a-25:0/0:0) + Phosphate; enzyme: Phosphatidate phosphatase LPIN1 (LPIN1)
5. DG(i-22:0/a-25:0/0:0) + Docosanoyl-CoA => Coenzyme A + TG(i-22:0/a-25:0/22:0); enzyme: Diacylglycerol O-acyltransferase 1 (DGAT1)

## Linked pathways
Glycolysis via Dihydroxyacetone phosphate

## Proteins
Glycerol-3-phosphate acyltransferase 1, mitochondrial (GPAM, Q9HCL2); Glycerol-3-phosphate dehydrogenase [NAD(+)], cytoplasmic (GPD1, P21695); 1-acyl-sn-glycerol-3-phosphate acyltransferase alpha (AGPAT1, Q99943); Diacylglycerol O-acyltransferase 1 (DGAT1, O75907); Phosphatidate phosphatase LPIN1 (LPIN1, Q14693)

## Metabolites
Anteisopentacosanoyl-CoA; Coenzyme A; DG(i-22:0/a-25:0/0:0); Dihydroxyacetone phosphate; Docosanoyl-CoA; Glycerol 3-phosphate; Hydrogen Ion; Isodocosanoyl-CoA; LPA(i-22:0/0:0); NAD; NADH; PA(i-22:0/a-25:0); Phosphate; TG(i-22:0/a-25:0/22:0); Water

## Summary
A triglyceride (TG, triacylglycerol, TAG, or triacylglyceride) is an ester derived from glycerol and three fatty acids. Triglycerides are the main constituents of body fat in humans and other animals, as well as vegetable fat. They are also present in the blood to enable the bidirectional transference of adipose fat and blood glucose from the liver, and are a major component of human skin oils. (Wikipedia) De novo biosynthesis of triglycerides is also known as the phosphatidic acid pathway, and it is mainly associated with the liver and adipose tissue. All membrane-localized enzymes are coloured dark green in the image. First, dihydroxyacetone phosphate (or glycerone phosphate) from glycolysis is used by the cytosolic enzyme glycerol-3-phosphate dehydrogenase [NAD(+)] to synthesize sn-glycerol 3-phosphate. Second, the mitochondrial outer membrane enzyme glycerol-3-phosphate acyltransferase esterifies an acyl-group to the sn-1 position of sn-glycerol 3-phosphate to form 1-acyl-sn-glycerol 3-phosphate (lysophosphatidic acid or LPA). The next three steps are localized to the endoplasmic reticulum membrane. The enzyme 1-acyl-sn-glycerol-3-phosphate acyltransferase converts LPA into phosphatidic acid (1,2-diacyl-sn-glycerol 3-phosphate) by esterifying an acyl-group to the sn-2 position of the glycerol backbone. Next, magnesium-dependent phosphatidate phosphatase catalyzes the conversion of phosphatidic acid into diacylglycerol. Last, the enzyme diacylglycerol O-acyltransferase synthesizes triacylglycerol from diacylglycerol and a fatty acyl-CoA.

## References
PMID 18238778, PMID 21873652, PMID 16214399, PMID 8944226, PMID 24549054, PMID 7772607, PMID 14702039, PMID 17974005

Pathway: De Novo Triacylglycerol Biosynthesis TG(i-22:0/a-25:0/22:0) (SMP0042083, PW042987)